A KEGG organism pathway
Organism: Bacillus anthracis A16R (Prokaryotes > Bacteria > Bacilli > Bacillus)
Genes are placed on KEGG's reference pathway by orthology. The organism may not use every step.

Reactions
- Penicillin => 6-Aminopenicillanate. Penicillin + H2O <=> Carboxylate + 6-Aminopenicillanate (R02170, EC 3.5.1.11). Catalysed by penicillin G amidase: A16R_33870; penicillin V amidase: A16R_39500.
- Penicillin => Penicilloic acid. Penicillin + H2O <=> Penicilloic acid (R06363, EC 3.5.2.6). Catalysed by beta-lactamase class A: A16R_25660.

This pathway is Penicillin and cephalosporin biosynthesis - Bacillus anthracis A16R.
KEGG pathway banr00311
Class: Metabolism > Biosynthesis of other secondary metabolites
